Cardiolipin Biosynthesis CL(a-13:0/i-18:0/18:2(9Z,11Z)/i-19:0)[rac] (SMP0460378)

Organism: Homo sapiens
Category: Metabolite Pathway / Metabolic

Summary
Cardiolipin (CL) is an important component of the inner mitochondrial membrane where it constitutes about 20% of the total lipid composition. It is essential for the optimal function of numerous enzymes that are involved in mitochondrial energy metabolism (Wikipedia). Cardiolipin biosynthesis occurs mainly in the mitochondria, but there also exists an alternative synthesis route for CDP-diacylglycerol that takes place in the endoplasmic reticulum. This second route may supplement this pathway. All membrane-localized enzymes are coloured dark green in the image. First, dihydroxyacetone phosphate (or glycerone phosphate) from glycolysis is used by the cytosolic enzyme glycerol-3-phosphate dehydrogenase [NAD(+)] to synthesize sn-glycerol 3-phosphate. Second, the mitochondrial outer membrane enzyme glycerol-3-phosphate acyltransferase esterifies an acyl-group to the sn-1 position of sn-glycerol 3-phosphate to form 1-acyl-sn-glycerol 3-phosphate (lysophosphatidic acid or LPA). Third, the enzyme 1-acyl-sn-glycerol-3-phosphate acyltransferase converts LPA into phosphatidic acid (PA or 1,2-diacyl-sn-glycerol 3-phosphate) by esterifying an acyl-group to the sn-2 position of the glycerol backbone. PA is then transferred to the inner mitochondrial membrane to continue cardiolipin synthesis. Fourth, magnesium-dependent phosphatidate cytidylyltransferase catalyzes the conversion of PA into CDP-diacylglycerol. Fifth, CDP-diacylglycerol--glycerol-3-phosphate 3-phosphatidyltransferase synthesizes phosphatidylglycerophosphate (PGP). Sixth, phosphatidylglycerophosphatase and protein-tyrosine phosphatase dephosphorylates PGP to form phosphatidylglycerol (PG). Last, cardiolipin synthase catalyzes the synthesis of cardiolipin by transferring a phosphatidyl group from a second CDP-diacylglycerol to PG. It requires a divalent metal cation cofactor.

Reactions among these elements
1. Dihydroxyacetone phosphate + NADH => Glycerol 3-phosphate + NAD; enzyme: Glycerol-3-phosphate dehydrogenase [NAD(+)], cytoplasmic (GPD1)
2. Anteisotridecanoyl-CoA + Glycerol 3-phosphate => Coenzyme A + LysoPA(a-13:0/0:0); enzyme: Glycerol-3-phosphate acyltransferase (GPAM)
3. LysoPA(a-13:0/0:0) + Isooctadecanoyl-CoA => PA(a-13:0/i-18:0) + Coenzyme A; enzyme: 1-Acyl-sn-glycerol-3-phosphate acyltransferase epsilon (AGPAT5)
4. Cytidine triphosphate + PA(a-13:0/i-18:0) => Pyrophosphate + CDP-DG(a-13:0/i-18:0); enzyme: Phosphatidate cytidylyltransferase 2 (CDS2)
5. CDP-DG(a-13:0/i-18:0) + Glycerol 3-phosphate => PGP(a-13:0/i-18:0) + Cytidine monophosphate; enzyme: CDP-diacylglycerol--glycerol-3-phosphate 3-phosphatidyltransferase, mitochondrial (PGS1)

Proteins
Glycerol-3-phosphate dehydrogenase [NAD(+)], cytoplasmic (GPD1, P21695); 1-Acyl-sn-glycerol-3-phosphate acyltransferase epsilon (AGPAT5, Q9NUQ2); Phosphatidate cytidylyltransferase 2 (CDS2, O95674); CDP-diacylglycerol--glycerol-3-phosphate 3-phosphatidyltransferase, mitochondrial (PGS1, Q32NB8); Phosphatidylglycerophosphatase and protein-tyrosine phosphatase 1 (PTPMT1, Q8WUK0); Cardiolipin synthase (CRLS1, Q9UJA2); Glycerol-3-phosphate acyltransferase

Genes in the diagram
GPAM

Metabolites
Anteisotridecanoyl-CoA; CDP-DG(18:2(9Z,11Z)/i-19:0); CDP-DG(a-13:0/i-18:0); Coenzyme A; Cytidine monophosphate; Cytidine triphosphate; Dihydroxyacetone phosphate; Glycerol 3-phosphate; Hydrogen Ion; Isooctadecanoyl-CoA; LysoPA(a-13:0/0:0); NAD; NADH; PA(a-13:0/i-18:0); PG(16:0/16:0); PGP(a-13:0/i-18:0); Phosphate; Pyrophosphate; Water

References
PMID 16678169, PMID 21173190, PMID 22409430, PMID 18238778, PMID 16460752, PMID 24549054, PMID 7772607, PMID 14702039, PMID 17974005